Cardiolipin Biosynthesis CL(8:0/11:0/i-15:0/i-20:0) (SMP0226885)

Organism: Homo sapiens
Category: Metabolite Pathway / Metabolic

Reactions among these elements:
1. Dihydroxyacetone phosphate + NADH => Glycerol 3-phosphate + NAD; catalysed by Glycerol-3-phosphate dehydrogenase [NAD(+)], cytoplasmic (GPD1)
2. Octanoyl-CoA + Glycerol 3-phosphate => Coenzyme A + LysoPA(8:0/0:0); catalysed by Glycerol-3-phosphate acyltransferase (GPAM)

Proteins:
Glycerol-3-phosphate dehydrogenase [NAD(+)], cytoplasmic (GPD1, P21695); 1-Acyl-sn-glycerol-3-phosphate acyltransferase epsilon (AGPAT5, Q9NUQ2); Phosphatidate cytidylyltransferase 2 (CDS2, O95674); CDP-diacylglycerol--glycerol-3-phosphate 3-phosphatidyltransferase, mitochondrial (PGS1, Q32NB8); Phosphatidylglycerophosphatase and protein-tyrosine phosphatase 1 (PTPMT1, Q8WUK0); Cardiolipin synthase (CRLS1, Q9UJA2); Glycerol-3-phosphate acyltransferase

Genes in the diagram:
GPAM

Metabolites:
CDP-DG(i-15:0/i-20:0); Coenzyme A; Cytidine monophosphate; Cytidine triphosphate; Dihydroxyacetone phosphate; Glycerol 3-phosphate; Hydrogen Ion; LysoPA(8:0/0:0); NAD; NADH; Octanoyl-CoA; PG(16:0/16:0); Phosphate; Pyrophosphate; Undecanoyl-CoA; Water

Summary:
Cardiolipin (CL) is an important component of the inner mitochondrial membrane where it constitutes about 20% of the total lipid composition. It is essential for the optimal function of numerous enzymes that are involved in mitochondrial energy metabolism (Wikipedia). Cardiolipin biosynthesis occurs mainly in the mitochondria, but there also exists an alternative synthesis route for CDP-diacylglycerol that takes place in the endoplasmic reticulum. This second route may supplement this pathway. All membrane-localized enzymes are coloured dark green in the image. First, dihydroxyacetone phosphate (or glycerone phosphate) from glycolysis is used by the cytosolic enzyme glycerol-3-phosphate dehydrogenase [NAD(+)] to synthesize sn-glycerol 3-phosphate. Second, the mitochondrial outer membrane enzyme glycerol-3-phosphate acyltransferase esterifies an acyl-group to the sn-1 position of sn-glycerol 3-phosphate to form 1-acyl-sn-glycerol 3-phosphate (lysophosphatidic acid or LPA). Third, the enzyme 1-acyl-sn-glycerol-3-phosphate acyltransferase converts LPA into phosphatidic acid (PA or 1,2-diacyl-sn-glycerol 3-phosphate) by esterifying an acyl-group to the sn-2 position of the glycerol backbone. PA is then transferred to the inner mitochondrial membrane to continue cardiolipin synthesis. Fourth, magnesium-dependent phosphatidate cytidylyltransferase catalyzes the conversion of PA into CDP-diacylglycerol. Fifth, CDP-diacylglycerol--glycerol-3-phosphate 3-phosphatidyltransferase synthesizes phosphatidylglycerophosphate (PGP). Sixth, phosphatidylglycerophosphatase and protein-tyrosine phosphatase dephosphorylates PGP to form phosphatidylglycerol (PG). Last, cardiolipin synthase catalyzes the synthesis of cardiolipin by transferring a phosphatidyl group from a second CDP-diacylglycerol to PG. It requires a divalent metal cation cofactor.

References:
PMID 16678169, PMID 21173190, PMID 22409430, PMID 16460752, PMID 24549054, PMID 7772607, PMID 14702039, PMID 17974005